C_difficile_630 (cumbof/muODE): odd iso-branched-chain fatty acid biosynthesis
Organism: an organism or community that the file does not name
90 reactions and 10 genes.

- 2-Oxoglutarate + L-Leucine <-> L-Glutamate + 4MOP in the cytosol. L-Leucine:2-oxoglutarate aminotransferase (EC 2.6.1.42), no gene assigned. KEGG R01090; MetaNetX MNXR96229.
- 2-Oxoglutarate + L-Valine <-> L-Glutamate + 3-Methyl-2-oxobutanoate in the cytosol. L-Valine:2-oxoglutarate aminotransferase (EC 2.6.1.42), no gene assigned. KEGG R01214; MetaNetX MNXR96230.
- 2-Oxoglutarate + L-Isoleucine <-> L-Glutamate + 3MOP in the cytosol. L-Isoleucine:2-oxoglutarate aminotransferase (EC 2.6.1.42), no gene assigned. KEGG R02199; MetaNetX MNXR96228.
- NAD + CoA + 3MOP -> CO2 + NADH + 2-Methylbutyryl-CoA in the cytosol. (S)-3-methyl-2-oxopentanoate:NAD+ 2-oxidoreductase (CoA-methylbutanoylating) (EC 1.2.1.25), encoded by NC_009089_1_40. MetaNetX MNXR102174.
- NAD + CoA + 3-Methyl-2-oxobutanoate -> CO2 + NADH + Isobutyryl-CoA in the cytosol. 3-methyl-2-oxobutanoate:NAD+ oxidoreductase (CoA-mehtylpropanoylating) (EC 1.2.1.25), encoded by NC_009089_1_40. KEGG R01210; MetaNetX MNXR102173.
- NAD + CoA + 4MOP -> CO2 + NADH + Isovaleryl-CoA in the cytosol. 4-methyl-2-oxopentanoate:NAD+ oxidoreductase (CoA-mehtylpropanoylating) (EC 1.2.1.25), encoded by NC_009089_1_40. KEGG R01651; MetaNetX MNXR102172.
- H+ + NADH + (2E)-Dodecenoyl-[acp] -> NAD + Dodecanoyl-ACP in the cytosol. Dodecanoyl-[acyl-carrier protein]:malonyl-CoA C-acyltransferase(decarboxylating, oxoacyl- and enoyl-reducing) (EC 1.3.1.9), encoded by NC_009089_1_1212 or NC_009089_1_2950 or NC_009089_1_815. KEGG R04724; MetaNetX MNXR109080.
- H+ + Dodecanoyl-ACP + Malonyl-acyl-carrierprotein- -> CO2 + 3-oxotetradecanoyl-acp + ACP in the cytosol. dodecanoyl-[acyl-carrier-protein]:malonyl-[acyl-carrier-protein] C-acyltransferase (decarboxylating) (EC 2.3.1.180), encoded by NC_009089_1_1211 or NC_009089_1_1214 or NC_009089_1_1216 or NC_009089_1_2950 or NC_009089_1_815. KEGG R04726; MetaNetX MNXR109082.
- NADP + HMA <-> H+ + NADPH + 3-oxotetradecanoyl-acp in the cytosol. (3R)-3-Hydroxytetradecanoyl-[acyl-carrier-protein]:NADP+ oxidoreductase (EC 1.1.1.100), encoded by NC_009089_1_1214 or NC_009089_1_2950 or NC_009089_1_815. KEGG R04566; MetaNetX MNXR94944.
- H2O + Dodecanoyl-ACP -> H+ + ACP + ddca in the cytosol. Dodecanoyl-[acyl-carrier-protein] hydrolase (EC 3.1.2.21), encoded by NC_009089_1_2194 or NC_009089_1_327. KEGG R04014; MetaNetX MNXR108591.
- (R)-3-Hydroxybutanoyl-[acyl-carrier protein] -> H2O + But-2-enoyl-[acyl-carrier protein] in the cytosol. (3R)-3-Hydroxybutanoyl-[acyl-carrier-protein] hydro-lyase (EC 4.2.1.59), encoded by NC_009089_1_138. KEGG R04428; MetaNetX MNXR94886.
- H+ + NADH + But-2-enoyl-[acyl-carrier protein] -> NAD + Butyryl-ACP in the cytosol. Butyryl-[acyl-carrier protein]:malonyl-CoA C-acyltransferase(decarboxylating, oxoacyl- and enoyl-reducing) (EC 1.3.1.9), encoded by NC_009089_1_1212 or NC_009089_1_2950 or NC_009089_1_815. KEGG R04429; MetaNetX MNXR108883.
- H+ + Butyryl-ACP + Malonyl-acyl-carrierprotein- -> CO2 + 3-Oxohexanoyl-[acp] + ACP in the cytosol. butyryl-[acyl-carrier protein]:malonyl-[acyl-carrier-protein] C-acyltransferase (decarboxylating) (EC 2.3.1.180), encoded by NC_009089_1_1211 or NC_009089_1_1214 or NC_009089_1_1216 or NC_009089_1_2950 or NC_009089_1_815. KEGG R04952; MetaNetX MNXR109245.
- NADP + D-3-Hydroxyhexanoyl-[acp] <-> H+ + NADPH + 3-Oxohexanoyl-[acp] in the cytosol. (3R)-3-Hydroxyhexanoyl-[acyl-carrier-protein]:NADP+ oxidoreductase (EC 1.1.1.100), encoded by NC_009089_1_1214 or NC_009089_1_2950 or NC_009089_1_815. KEGG R04953; MetaNetX MNXR94952.
- H+ + NADPH + But-2-enoyl-[acyl-carrier protein] -> NADP + Butyryl-ACP in the cytosol. Butyryl-[acyl-carrier protein]:malonyl-CoA C-acyltransferase(decarboxylating, oxoacyl- and enoyl-reducing and thioester-hydrolysing) (EC 1.3.1.10, 1.3.1.104, 1.3.1.39), encoded by NC_009089_1_1212. KEGG R04430; MetaNetX MNXR108884.
- (R)-3-Hydroxyacyl-[acyl-carrier protein] <-> H2O + But-2-enoyl-[acyl-carrier protein] in the cytosol. 3-hydroxyacyl-[acyl-carrier-protein] dehydratase (n-C4:0) (EC 4.2.1.59), encoded by NC_009089_1_138.
- D-3-Hydroxyhexanoyl-[acp] <-> H2O + (2E)-Hexenoyl-[acp] in the cytosol. (3R)-3-Hydroxybutanoyl-[acyl-carrier-protein] hydro-lyase (EC 4.2.1.59), encoded by NC_009089_1_1214 or NC_009089_1_138 or NC_009089_1_2950 or NC_009089_1_815. KEGG R04954; MetaNetX MNXR94887.
- H+ + NADH + (2E)-Hexenoyl-[acp] -> NAD + Hexanoyl-ACP in the cytosol. Hexanoyl-[acyl-carrier protein]:malonyl-CoA C-acyltransferase(decarboxylating, oxoacyl- and enoyl-reducing) (EC 1.3.1.9), encoded by NC_009089_1_1212 or NC_009089_1_2950 or NC_009089_1_815. KEGG R04955; MetaNetX MNXR109246.
- H+ + Hexanoyl-ACP + Malonyl-acyl-carrierprotein- -> CO2 + 3-oxooctanoyl-acp + ACP in the cytosol. hexanoyl-[acyl-carrier protein]:malonyl-[acyl-carrier-protein] C-acyltransferase (decarboxylating) (EC 2.3.1.180), encoded by NC_009089_1_1211 or NC_009089_1_1214 or NC_009089_1_1216 or NC_009089_1_2950 or NC_009089_1_815. KEGG R04957; MetaNetX MNXR109248.
- NADP + (R)-3-Hydroxyoctanoyl-[acyl-carrier protein] <-> H+ + NADPH + 3-oxooctanoyl-acp in the cytosol. (3R)-3-Hydroxyoctanoyl-[acyl-carrier-protein]:NADP+ oxidoreductase (EC 1.1.1.100), encoded by NC_009089_1_1214 or NC_009089_1_2950 or NC_009089_1_815. KEGG R04536; MetaNetX MNXR94953.
- H+ + NADPH + (2E)-Hexenoyl-[acp] -> NADP + Hexanoyl-ACP in the cytosol. Hexanoyl-[acyl-carrier protein]:oxoacyl- and enoyl-reducing and thioester-hydrolysing) (EC 1.3.1.10, 1.3.1.104, 1.3.1.39), encoded by NC_009089_1_1212 or NC_009089_1_2950 or NC_009089_1_815. KEGG R04956; MetaNetX MNXR109247.
- R-3-hydroxypalmitoyl-acyl-carrierprotein- <-> H2O + (2E)-Hexadecenoyl-[acp] in the cytosol. (3R)-3-Hydroxypalmitoyl-[acyl-carrier-protein] hydro-lyase (EC 4.2.1.59), encoded by NC_009089_1_1214 or NC_009089_1_138 or NC_009089_1_2950 or NC_009089_1_815. KEGG R04544; MetaNetX MNXR94881.
- H+ + NADH + (2E)-Hexadecenoyl-[acp] -> NAD + hexadecanoyl-acp in the cytosol. Hexadecanoyl-[acyl-carrier protein]:malonyl-CoA C-acyltransferase(decarboxylating, oxoacyl- and enoyl-reducing) (EC 1.3.1.9), encoded by NC_009089_1_1212 or NC_009089_1_2950 or NC_009089_1_815. KEGG R04969; MetaNetX MNXR109258.
- H+ + NADPH + (2E)-Hexadecenoyl-[acp] -> NADP + hexadecanoyl-acp in the cytosol. Hexadecanoyl-[acyl-carrier protein:malonyl-CoA C-acyltransferase(decarboxylating, oxoacyl- and enoyl-reducing and thioester-hydrolysing) (EC 1.3.1.10, 1.3.1.104, 1.3.1.39), encoded by NC_009089_1_1212 or NC_009089_1_2950 or NC_009089_1_815. KEGG R04970; MetaNetX MNXR109259.
- H+ + NADH + (2E)-Hexadecenoyl-[acp] -> NAD + Palmitoyl-ACP in the cytosol. trans hexadecenoyl-[acp] reductase (EC 1.3.1.9), encoded by NC_009089_1_1212.
- H+ + NADPH + (2E)-Hexadecenoyl-[acp] <-> NADP + Palmitoyl-ACP in the cytosol. trans hexadecenoyl-[acp] reductase (NADPH, B-specific) (EC 1.3.1.10, 1.3.1.104, 1.3.1.39), encoded by NC_009089_1_1212.
- (R)-3-Hydroxyoctanoyl-[acyl-carrier protein] -> H2O + (2E)-Octenoyl-[acp] in the cytosol. (3R)-3-Hydroxybutanoyl-[acyl-carrier-protein] hydro-lyase (EC 4.2.1.59), encoded by NC_009089_1_1214 or NC_009089_1_138 or NC_009089_1_2950 or NC_009089_1_815. KEGG R04537; MetaNetX MNXR94888.
- H+ + NADH + (2E)-Octenoyl-[acp] -> NAD + Octanoyl-ACP in the cytosol. Octanoyl-[acyl-carrier protein]:malonyl-CoA C-acyltransferase(decarboxylating, oxoacyl- and enoyl-reducing) (EC 1.3.1.9), encoded by NC_009089_1_1212 or NC_009089_1_2950 or NC_009089_1_815. KEGG R04958; MetaNetX MNXR109249.
- H+ + Octanoyl-ACP + Malonyl-acyl-carrierprotein- -> CO2 + 3-oxodecanoyl-acp + ACP in the cytosol. Octanoyl-[acyl-carrier protein]:malonyl-[acyl-carrier-protein] C-acyltransferase (decarboxylating) (EC 2.3.1.180), encoded by NC_009089_1_1211 or NC_009089_1_1214 or NC_009089_1_1216 or NC_009089_1_2950 or NC_009089_1_815. KEGG R04960; MetaNetX MNXR109251.
- H+ + NADPH + 3-oxodecanoyl-acp -> NADP + (R)-3-Hydroxydecanoyl-[acyl-carrier protein] in the cytosol. (3R)-3-Hydroxydecanoyl-[acyl-carrier-protein]:NADP+ oxidoreductase (EC 1.1.1.100), encoded by NC_009089_1_1214 or NC_009089_1_2950 or NC_009089_1_815. KEGG R04534; MetaNetX MNXR94941.
- (R)-3-Hydroxydecanoyl-[acyl-carrier protein] <-> H2O + (2E)-Decenoyl-[acp] in the cytosol. (3R)-3-Hydroxybutanoyl-[acyl-carrier-protein] hydro-lyase (EC 4.2.1.59), encoded by NC_009089_1_1214 or NC_009089_1_138 or NC_009089_1_2950 or NC_009089_1_815. KEGG R04535; MetaNetX MNXR94876.
- H+ + NADH + (2E)-Decenoyl-[acp] -> NAD + Decanoyl-ACP in the cytosol. Decanoyl-[acyl-carrier protein]:malonyl-CoA C-acyltransferase(decarboxylating, oxoacyl- and enoyl-reducing) (EC 1.3.1.9), encoded by NC_009089_1_1212 or NC_009089_1_2950 or NC_009089_1_815. KEGG R04961; MetaNetX MNXR109252.
- H+ + Decanoyl-ACP + Malonyl-acyl-carrierprotein- -> CO2 + 3-oxododecanoyl-acp + ACP in the cytosol. Decanoyl-[acyl-carrier protein]:malonyl-[acyl-carrier-protein] C-acyltransferase (decarboxylating) (EC 2.3.1.180), encoded by NC_009089_1_1211 or NC_009089_1_1214 or NC_009089_1_1216 or NC_009089_1_2950 or NC_009089_1_815. KEGG R04963; MetaNetX MNXR109254.
- NADP + D-3-Hydroxydodecanoyl-[acp] <-> H+ + NADPH + 3-oxododecanoyl-acp in the cytosol. (3R)-3-Hydroxydodecanoyl-[acyl-carrier-protein]:NADP+ oxidoreductase (EC 1.1.1.100), encoded by NC_009089_1_1214 or NC_009089_1_2950 or NC_009089_1_815. KEGG R04964; MetaNetX MNXR94942.
- H2O + Decanoyl-ACP -> H+ + ACP + Decanoate in the cytosol. fatty-acyl-ACP hydrolase (EC 3.1.2.14), no gene assigned. KEGG R08158; MetaNetX MNXR111735.
- H+ + NADPH + (2E)-Decenoyl-[acp] -> NADP + Decanoyl-ACP in the cytosol. Decanoyl-[acyl-carrier protein]:malonyl-CoA C-acyltransferase(decarboxylating, oxoacyl- and enoyl-reducing and thioester-hydrolysing) (EC 1.3.1.10, 1.3.1.104, 1.3.1.39), encoded by NC_009089_1_1212 or NC_009089_1_2950 or NC_009089_1_815. KEGG R04962; MetaNetX MNXR109253.
- H2O + Octanoyl-ACP -> H+ + ACP + octanoate in the cytosol. fatty-acyl-ACP hydrolase (EC 3.1.2.14), no gene assigned. KEGG R08157; MetaNetX MNXR111734.
- H+ + NADPH + (2E)-Octenoyl-[acp] -> NADP + Octanoyl-ACP in the cytosol. Octanoyl-[acyl-carrier protein]:malonyl-CoA C-acyltransferase(decarboxylating, oxoacyl- and enoyl-reducing and thioester-hydrolysing) (EC 1.3.1.10, 1.3.1.104, 1.3.1.39), encoded by NC_009089_1_1212 or NC_009089_1_2950 or NC_009089_1_815. KEGG R04959; MetaNetX MNXR109250.
- HMA <-> H2O + (2E)-Tetradecenoyl-[acp] in the cytosol. (3R)-3-Hydroxypalmitoyl-[acyl-carrier-protein] hydro-lyase (EC 4.2.1.59), encoded by NC_009089_1_1214 or NC_009089_1_138 or NC_009089_1_2950 or NC_009089_1_815. KEGG R04568; MetaNetX MNXR94879.
- H+ + NADH + (2E)-Tetradecenoyl-[acp] -> NAD + Myristoyl-ACP in the cytosol. Tetradecanoyl-[acyl-carrier protein]:malonyl-CoA C-acyltransferase(decarboxylating, oxoacyl- and enoyl-reducing) (EC 1.3.1.9), encoded by NC_009089_1_1212 or NC_009089_1_2950 or NC_009089_1_815. KEGG R04966; MetaNetX MNXR109255.
- H+ + Myristoyl-ACP + Malonyl-acyl-carrierprotein- -> CO2 + 3-oxohexadecanoyl-acp + ACP in the cytosol. Tetradecanoyl-[acyl-carrier protein]:malonyl-[acyl-carrier-protein] C-acyltransferase (decarboxylating) (EC 2.3.1.180), encoded by NC_009089_1_1211 or NC_009089_1_1214 or NC_009089_1_1216 or NC_009089_1_2950 or NC_009089_1_815. KEGG R04968; MetaNetX MNXR109257.
- NADP + R-3-hydroxypalmitoyl-acyl-carrierprotein- <-> H+ + NADPH + 3-oxohexadecanoyl-acp in the cytosol. (3R)-3-Hydroxypalmitoyl-[acyl-carrier-protein]:NADP+ oxidoreductase (EC 1.1.1.100), encoded by NC_009089_1_1214 or NC_009089_1_2950 or NC_009089_1_815. KEGG R04543; MetaNetX MNXR94946.
- H2O + Myristoyl-ACP -> H+ + ACP + Myristic acid in the cytosol. fatty-acyl-ACP hydrolase (EC 3.1.2.14), no gene assigned. KEGG R08159; MetaNetX MNXR111736.
- H+ + NADPH + (2E)-Tetradecenoyl-[acp] -> NADP + Myristoyl-ACP in the cytosol. Tetradecanoyl-[acyl-carrier protein]:malonyl-CoA C-acyltransferase(decarboxylating, oxoacyl- and enoyl-reducing and thioester-hydrolysing) (EC 1.3.1.10, 1.3.1.104, 1.3.1.39), encoded by NC_009089_1_1212 or NC_009089_1_2950 or NC_009089_1_815. KEGG R04967; MetaNetX MNXR109256.
- NADP + (R)-3-Hydroxybutanoyl-[acyl-carrier protein] <-> H+ + NADPH + Acetoacetyl-ACP in the cytosol. (3R)-3-Hydroxybutanoyl-[acyl-carrier protein]:NADP+ oxidoreductase (EC 1.1.1.100), encoded by NC_009089_1_1214 or NC_009089_1_2950 or NC_009089_1_815. KEGG R04533; MetaNetX MNXR94951.
- H+ + Malonyl-acyl-carrierprotein- + Acetyl-ACP -> CO2 + Acetoacetyl-ACP + ACP in the cytosol. Acyl-[acyl-carrier-protein]:malonyl-[acyl-carrier-protein] C-acyltransferase (decarboxylating) (EC 2.3.1.180), encoded by NC_009089_1_1211 or NC_009089_1_1214 or NC_009089_1_1216 or NC_009089_1_2950 or NC_009089_1_815. KEGG R04355; MetaNetX MNXR100912.
- H+ + NADPH + (2E)-Dodecenoyl-[acp] -> NADP + Dodecanoyl-ACP in the cytosol. Dodecanoyl-[acyl-carrier protein]: malonyl-CoA C-acyltransferase(decarboxylating, oxoacyl- and enoyl-reducing and thioester-hydrolysing) (EC 1.3.1.10, 1.3.1.104, 1.3.1.39), encoded by NC_009089_1_1212 or NC_009089_1_2950 or NC_009089_1_815. KEGG R04725; MetaNetX MNXR109081.
- H+ + NADPH + 4-methyl-3-oxo-hexanoyl-ACP <-> NADP + 4-methyl-3-hydroxy-hexanoyl-ACP in the cytosol. 4-methyl-3-oxo-hexanoyl-ACP:NADP+ oxidoreductase (EC 1.1.1.100), encoded by NC_009089_1_1214.
- H+ + NADPH + 6-methyl-3-oxo-octanoyl-ACP <-> NADP + 6-methyl-3-hydroxy-octanoyl-ACP in the cytosol. 6-methyl-3-oxo-octanoyl-ACP:NADP+ oxidoreductase (EC 1.1.1.100), encoded by NC_009089_1_1214.
- H+ + NADPH + 8-methyl-3-oxo-decanoyl-ACP <-> NADP + 8-methyl-3-hydroxy-decanoyl-ACP in the cytosol. 8-methyl-3-oxo-decanoyl-ACP:NADP+ oxidoreductase (EC 1.1.1.100), encoded by NC_009089_1_1214.
- H+ + NADPH + 10-methyl-3-oxo-dodecanoyl-ACP <-> NADP + 10-methyl-3-hydroxy-dodecanoyl-ACP in the cytosol. 10-methyl-3-oxo-dodecanoyl-ACP:NADP+ oxidoreductase (EC 1.1.1.100), encoded by NC_009089_1_1214.
- H+ + NADPH + 12-methyl-3-oxo-tetra-decanoyl-ACP <-> NADP + 12-methyl-3-hydroxy-tetra-decanoyl-ACP in the cytosol. 12-methyl-3-oxo-tetra-decanoyl-ACP:NADP+ oxidoreductase (EC 1.1.1.100), encoded by NC_009089_1_1214.
- H+ + NADPH + 14-methyl-3-oxo-hexa-decanoyl-ACP <-> NADP + 14-methyl-3-hydroxy-hexa-decanoyl-ACP in the cytosol. 14-methyl-3-oxo-hexa-decanoyl-ACP:NADP+ oxidoreductase (EC 1.1.1.100), encoded by NC_009089_1_1214.
- H+ + NADPH + 5-methyl-3-oxo-hexanoyl-ACP <-> NADP + 5-methyl-3-hydroxy-hexanoyl-ACP in the cytosol. 5-methyl-3-oxo-hexanoyl-ACP:NADP+ oxidoreductase (EC 1.1.1.100), encoded by NC_009089_1_1214.
- H+ + NADPH + 7-methyl-3-oxo-octanoyl-ACP <-> NADP + 7-methyl-3-hydroxy-octanoyl-ACP in the cytosol. 7-methyl-3-oxo-octanoyl-ACP:NADP+ oxidoreductase (EC 1.1.1.100), encoded by NC_009089_1_1214.
- H+ + NADPH + 9-methyl-3-oxo-decanoyl-ACP <-> NADP + 9-methyl-3-hydroxy-decanoyl-ACP in the cytosol. 9-methyl-3-oxo-decanoyl-ACP:NADP+ oxidoreductase (EC 1.1.1.100), encoded by NC_009089_1_1214.
- H+ + NADPH + 11-methyl-3-oxo-dodecanoyl-ACP <-> NADP + 11-methyl-3-hydroxy-dodecanoyl-ACP in the cytosol. 11-methyl-3-oxo-dodecanoyl-ACP:NADP+ oxidoreductase (EC 1.1.1.100), encoded by NC_009089_1_1214.
- H+ + NADPH + 13-methyl-3-oxo-tetra-decanoyl-ACP <-> NADP + 13-methyl-3-hydroxy-tetra-decanoyl-ACP in the cytosol. 13-methyl-3-oxo-tetra-decanoyl-ACP:NADP+ oxidoreductase (EC 1.1.1.100), encoded by NC_009089_1_1214.
- H+ + NADPH + 15-methyl-3-oxo-hexa-decanoyl-ACP <-> NADP + 15-methyl-3-hydroxy-hexa-decanoyl-ACP in the cytosol. 15-methyl-3-oxo-hexa-decanoyl-ACP:NADP+ oxidoreductase (EC 1.1.1.100), encoded by NC_009089_1_1214.
- H+ + NADPH + 4-methyl-3-oxo-pentanoyl-ACP <-> NADP + 4-methyl-3-hydroxy-pentanoyl-ACP in the cytosol. 4-methyl-3-oxo-pentanoyl-ACP:NADP+ oxidoreductase (EC 1.1.1.100), encoded by NC_009089_1_1214.
- H+ + NADPH + 6-methyl-3-oxo-heptanoyl-ACP <-> NADP + 6-methyl-3-hydroxy-heptanoyl-ACP in the cytosol. 6-methyl-3-oxo-heptanoyl-ACP:NADP+ oxidoreductase (EC 1.1.1.100), encoded by NC_009089_1_1214.
- H+ + NADPH + 8-methyl-3-oxo-nonanoyl-ACP <-> NADP + 8-methyl-3-hydroxy-nonanoyl-ACP in the cytosol. 8-methyl-3-oxo-nonanoyl-ACP:NADP+ oxidoreductase (EC 1.1.1.100), encoded by NC_009089_1_1214.
- H+ + NADPH + 10-methyl-3-oxo-undecanoyl-ACP <-> NADP + 10-methyl-3-hydroxy-undecanoyl-ACP in the cytosol. 10-methyl-3-oxo-undecanoyl-ACP:NADP+ oxidoreductase (EC 1.1.1.100), encoded by NC_009089_1_1214.
- H+ + NADPH + 12-methyl-3-oxo-tridecanoyl-ACP <-> NADP + 12-methyl-3-hydroxy-tridecanoyl-ACP in the cytosol. 12-methyl-3-oxo-tridecanoyl-ACP:NADP+ oxidoreductase (EC 1.1.1.100), encoded by NC_009089_1_1214.
- H+ + NADPH + 14-methyl-3-oxo-pentadecanoyl-ACP <-> NADP + 14-methyl-3-hydroxy-pentadecanoyl-ACP in the cytosol. 14-methyl-3-oxo-pentadecanoyl-ACP:NADP+ oxidoreductase (EC 1.1.1.100), encoded by NC_009089_1_1214.
- H+ + NADPH + 3-Oxooctodecanoyl-ACP <-> NADP + 3-Hydroxyoctodecanoyl-ACP in the cytosol. 3-Hydroxyoctodecanoyl-ACP:NADP+ oxidoreductase (EC 1.1.1.100), encoded by NC_009089_1_1214.
- H+ + NADH + trans-2,3-Dehydroacyl-[acyl-carrier protein] -> NAD + Acyl-[acyl-carrier protein] in the cytosol. acyl-[acyl-carrier-protein]:NAD+ oxidoreductase (EC 1.3.1.9), encoded by NC_009089_1_1212. KEGG R01403; MetaNetX MNXR106970.
- H+ + NADPH + trans-2,3-Dehydroacyl-[acyl-carrier protein] -> NADP + Acyl-[acyl-carrier protein] in the cytosol. Acyl-[acyl-carrier protein]:NADP+ oxidoreductase (A-specific) (EC 1.3.1.10, 1.3.1.104, 1.3.1.39), encoded by NC_009089_1_1212. KEGG R01404; MetaNetX MNXR106971.
- R-3-hydroxypalmitoyl-acyl-carrierprotein- <-> H2O + 2-Hexadecenoyl-[acyl-carrier protein] in the cytosol. (3R)-3-Hydroxypalmitoyl-[acyl-carrier protein] hydro-lyase (EC 4.2.1.59), encoded by NC_009089_1_138.
- H+ + NADH + (2E)-Octadecenoyl-[acp] -> NAD + Stearoyl-[acyl-carrier protein] in the cytosol. rxn07579 (EC 1.3.1.9), encoded by NC_009089_1_1212. KEGG R07765; MetaNetX MNXR111353.
- H2O + Stearoyl-[acyl-carrier protein] -> H+ + ACP + ocdca in the cytosol. RXN-9548 (EC 3.1.2.14), no gene assigned.
- H+ + NADPH + 3-oxo-cis-dodec-5-enoyl-[acyl-carrier protein] <-> NADP + (R)-3-hydroxy-cis-dodec-5-enoyl-[acyl-carrier protein] in the cytosol. 3-oxoacyl-[acyl-carrier-protein] reductase (n-C12:1) (EC 1.1.1.100), encoded by NC_009089_1_1214.
- (R)-3-hydroxy-cis-dodec-5-enoyl-[acyl-carrier protein] -> H2O + trans-3-cis-5-dodecenoyl-[acyl-carrier protein] in the cytosol. 3-hydroxyacyl-[acyl-carrier-protein] dehydratase (n-C12:1) (EC 4.2.1.59), encoded by NC_009089_1_138.
- H+ + NADH + trans-3-cis-5-dodecenoyl-[acyl-carrier protein] <-> NAD + cis-dodec-5-enoyl-[acyl-carrier protein] in the cytosol. enoyl-[acyl-carrier-protein] reductase (NADH) (n-C12:1) (EC 1.3.1.9), encoded by NC_009089_1_1212.
- H+ + NADPH + trans-3-cis-5-dodecenoyl-[acyl-carrier protein] <-> NADP + cis-dodec-5-enoyl-[acyl-carrier protein] in the cytosol. enoyl-[acyl-carrier-protein] reductase (NADPH) (n-C12:1) (EC 1.3.1.10, 1.3.1.104, 1.3.1.39), encoded by NC_009089_1_1212.
- H+ + NADPH + 3-oxo-cis-myristol-7-eoyl-[acyl-carrier protein] <-> NADP + (R)-3-hydroxy-cis-myristol-7-eoyl-[acyl-carrier protein] in the cytosol. 3-oxoacyl-[acyl-carrier-protein] reductase (n-C14:1) (EC 1.1.1.100), encoded by NC_009089_1_1214.
- (R)-3-hydroxy-cis-myristol-7-eoyl-[acyl-carrier protein] -> H2O + trans-3-cis-7-myristoleoyl-[acyl-carrier protein] in the cytosol. 3-hydroxyacyl-[acyl-carrier-protein] dehydratase (n-C14:1) (EC 4.2.1.59), encoded by NC_009089_1_138.
- H+ + NADH + trans-3-cis-7-myristoleoyl-[acyl-carrier protein] <-> NAD + Tetradecenoyl-ACP in the cytosol. enoyl-[acyl-carrier-protein] reductase (NADH) (n-C14:1) (EC 1.3.1.9), encoded by NC_009089_1_1212.
- H+ + NADPH + trans-3-cis-7-myristoleoyl-[acyl-carrier protein] <-> NADP + Tetradecenoyl-ACP in the cytosol. enoyl-[acyl-carrier-protein] reductase (NADPH) (n-C14:1) (EC 1.3.1.10, 1.3.1.104, 1.3.1.39), encoded by NC_009089_1_1212.
- H+ + NADPH + 3-oxo-cis-palm-9-eoyl-[acyl-carrier protein] <-> NADP + (R)-3-hydroxy-cis-palm-9-eoyl-[acyl-carrier protein] in the cytosol. 3-oxoacyl-[acyl-carrier-protein] reductase (n-C16:1) (EC 1.1.1.100), encoded by NC_009089_1_1214.
- (R)-3-hydroxy-cis-palm-9-eoyl-[acyl-carrier protein] -> H2O + trans-3-cis-9-palmitoleoyl-[acyl-carrier protein] in the cytosol. 3-hydroxyacyl-[acyl-carrier-protein] dehydratase (n-C16:1) (EC 4.2.1.59), encoded by NC_009089_1_138.
- H+ + NADH + trans-3-cis-9-palmitoleoyl-[acyl-carrier protein] <-> NAD + Hexadecenoyl-ACP in the cytosol. enoyl-[acyl-carrier-protein] reductase (NADH) (n-C16:1) (EC 1.3.1.9), encoded by NC_009089_1_1212.
- H+ + NADPH + trans-3-cis-9-palmitoleoyl-[acyl-carrier protein] <-> NADP + Hexadecenoyl-ACP in the cytosol. enoyl-[acyl-carrier-protein] reductase (NADPH) (n-C16:1) (EC 1.3.1.10, 1.3.1.104, 1.3.1.39), encoded by NC_009089_1_1212.
- H+ + NADPH + 3-Oxooctadecanoyl-[acyl-carrier protein] <-> NADP + R-3-Hydroxyoctadecanoyl-acyl-carrierprotein- in the cytosol. 3-oxoacyl-[acyl-carrier-protein] reductase (n-C18:0) (EC 1.1.1.100), encoded by NC_009089_1_1214.
- R-3-Hydroxyoctadecanoyl-acyl-carrierprotein- -> H2O + trans-octadec-2-enoyl-[acyl-carrier protein] in the cytosol. 3-hydroxyacyl-[acyl-carrier-protein] dehydratase (n-C18:0) (EC 4.2.1.59), encoded by NC_009089_1_138. KEGG R07764; MetaNetX MNXR94883.
- H+ + NADPH + 3-oxo-cis-vacc-11-enoyl-[acyl-carrier protein] <-> NADP + (R)-3-hydroxy-cis-vacc-11-enoyl-[acyl-carrier protein] in the cytosol. 3-oxoacyl-[acyl-carrier-protein] reductase (n-C18:1) (EC 1.1.1.100), encoded by NC_009089_1_1214.
- (R)-3-hydroxy-cis-vacc-11-enoyl-[acyl-carrier protein] -> H2O + trans-3-cis-11-vacceoyl-[acyl-carrier protein] in the cytosol. 3-hydroxyacyl-[acyl-carrier-protein] dehydratase (n-C18:1) (EC 4.2.1.59), encoded by NC_009089_1_138.
- H+ + NADH + trans-3-cis-11-vacceoyl-[acyl-carrier protein] <-> NAD + Octadecenoyl-ACP in the cytosol. enoyl-[acyl-carrier-protein] reductase (NADH) (n-C18:1) (EC 1.3.1.9), encoded by NC_009089_1_1212.
- H+ + NADPH + trans-3-cis-11-vacceoyl-[acyl-carrier protein] <-> NADP + Octadecenoyl-ACP in the cytosol. enoyl-[acyl-carrier-protein] reductase (NADPH) (n-C18:1) (EC 1.3.1.10, 1.3.1.104, 1.3.1.39), encoded by NC_009089_1_1212.
- H2O + Octadecanoyl-ACP -> H+ + ACP + ocdca in the cytosol. fatty-acyl-ACP hydrolase (EC 3.1.2.14), no gene assigned.

Genes: NC_009089_1_40, NC_009089_1_1212, NC_009089_1_2950, NC_009089_1_815, NC_009089_1_138, NC_009089_1_1214, NC_009089_1_1211, NC_009089_1_1216, NC_009089_1_2194, NC_009089_1_327